SRR22360817_bin.27 (ParkinsonLab/Chicken_microbiome): L-homocysteine biosynthesis
Organism: an organism or community that the file does not name
3 reactions and 1 gene.

- MTTL + O-Acetyl-L-homoserine → H+ + Acetate + L-Methionine in the cytosol. O-acetyl-L-homoserine:methanethiol 3-amino-3-carboxypropyltransferase (EC 2.5.1.49), encoded by k141_27333_7131_5896.
- O-Acetyl-L-homoserine + H2S → Acetate + Homocysteine in the cytosol. O-acetyl-L-homoserine:hydrogen sulfide S-(3-amino-3-carboxypropyl)transferase (EC 2.5.1.49), encoded by k141_27333_7131_5896.
- H2S2O3 + trdrd + O-Acetyl-L-serine → H+ + Acetate + L-Cysteine + trdox + Sulfite in the cytosol. O3-acetyl-L-serine:thiosulfate 2-amino-2-carboxyethyltransferase (reducing, L-cysteine-forming) (EC 2.5.1.49), encoded by k141_27333_7131_5896.